Generated by homology with MetaCyc database (JunGeng/Microbiota-D3): superpathway of pyrimidine deoxyribonucleotides de novo biosynthesis (E. coli)
Organism: Bacteroides xylanisolvens
5 reactions and 5 genes.

1. dUDP kinase (DUDPKIN-RXN), EC 2.7.4.6
   ATP + dUDP -> ADP + dUTP  (system)
   Genes: WP_004305483.1

2. dUTP diphosphatase;dUTP pyrophosphohydrolase;deoxyuridine 5'-triphosphate nucleotidohydrolase;deoxyuridine triphosphatase (DUTP-PYROP-RXN), EC 3.6.1.23, 3.6.1.9
   dUTP + H2O -> dUMP + diphosphate + H+  (system)
   Genes: dut [WP_004309527.1] or WP_055268791.1

3. dTMP synthase;thymidylate synthase;5,10-methylenetetrahydrofolate:dUMP C-methyltransferase (THYMIDYLATESYN-RXN), EC 2.1.1.45
   dUMP + (-)CH2H4folate -> DIHYDROFOLATE-GLU-N + dTMP  (system)
   Genes: WP_141409532.1

4. dTDP kinase (DTDPKIN-RXN), EC 2.7.4.6
   ATP + dTDP -> ADP + dTTP  (system)
   Genes: INE92_RS00245 [WP_004301902.1] or WP_004305483.1

5. dCDP kinase (DCDPKIN-RXN), EC 2.7.4.6
   ATP + dCDP -> ADP + dCTP  (system)
   Genes: INE92_RS00245 [WP_004301902.1] or WP_004305483.1

Genes: dut, WP_055268791.1, WP_004305483.1, INE92_RS00245, WP_141409532.1